Glycerolipid metabolism in Burkholderia cenocepacia (strain AU 1054)
Subsystem of Path2Models BMID000000141218, a genome-scale metabolic model of Burkholderia cenocepacia (strain AU 1054). It holds 13 reactions and 29 genes.
The model assigns no subsystems; reactions are grouped by the KEGG pathway of their KEGG reaction, so a group may be only a fragment of its pathway. Arrows are two-way because the pipeline did not curate directions.

- H(+) + 3-phospho-D-glycerate + ADP ⇌ D-glycerate + ATP in the intracellular. ATP:(R)-glycerate 3-phosphotransferase (EC 2.7.1.31), encoded by Bcen_6154 or MetaCyc_GHKX_6249_MONOMER.
- H2O + D-glyceraldehyde + NAD(+) ⇌ 2 H(+) + NADH(2-) + D-glycerate in the intracellular. D-Glyceraldehyde:NAD+ oxidoreductase (EC 1.2.1.3), encoded by Bcen_1806 or Bcen_2528 or Bcen_2921 or Bcen_3097 or Bcen_4580 or Bcen_5539 or MetaCyc_GHKX_5616_MONOMER or MetaCyc_GHKX_3385_MONOMER or MetaCyc_GHKX_1849_MONOMER or MetaCyc_GHKX_2423_MONOMER or MetaCyc_GHKX_2990_MONOMER.
- H2O + a triacylglycerol ⇌ H(+) + 1,2-diacyl-sn-glycerol + fatty acid anion in the intracellular. triacylglycerol acylhydrolase (EC 3.1.1.3, 3.1.1.34, 3.1.1.79), encoded by Bcen_4451 or Bcen_5251 or MetaCyc_GHKX_4525_MONOMER or MetaCyc_GHKX_5328_MONOMER.
- H2O + 1,2-diacyl-sn-glycerol ⇌ H(+) + a monoacylglycerol + fatty acid anion in the intracellular. 1,2-diacyl-sn-glycerol acylhydrolase (EC 3.1.1.-, 3.1.1.3, 3.1.1.79), encoded by Bcen_4451 or Bcen_5251.
- H2O + a monoacylglycerol ⇌ H(+) + fatty acid anion + alditol in the intracellular. 1-acylglycerol acylhydrolase (EC 3.1.1.23, 3.1.1.79), no gene assigned.
- H(+) + sn-glycerol 3-phosphate(2-) + ADP ⇌ ATP + alditol in the intracellular. ATP:glycerol 3-phosphotransferase (EC 2.7.1.30), encoded by Bcen_2067 or MetaCyc_GHKX_2112_MONOMER.
- H2O + sn-glycerol 3-phosphate(2-) ⇌ alditol + phosphate in the intracellular. sn-glycerol-3-phosphate phosphohydrolase (EC 3.1.3.21), encoded by Bcen_2067.
- H(+) + a 1,2-diacylglycerol-3-phosphate + ADP ⇌ ATP + 1,2-diacyl-sn-glycerol in the intracellular. ATP:1,2-diacylglycerol 3-phosphotransferase (EC 2.7.1.107), encoded by Bcen_1660 or MetaCyc_GHKX_1701_MONOMER.
- 1,2-diacyl-sn-glycerol + phosphate ⇌ a 1,2-diacylglycerol-3-phosphate + H2O in the intracellular. 1,2-diacyl-sn-glycerol 3-phosphate phosphohydrolase (EC 3.1.3.4, 3.1.3.81), encoded by Bcen_1660.
- a 1,2-diacylglycerol-3-phosphate + CoA ⇌ 1-acyl-sn-glycerol 3-phosphate + acyl-CoA in the intracellular. acyl-CoA:1-acyl-sn-glycerol-3-phosphate 2-O-acyltransferase (EC 2.3.1.51), encoded by Bcen_0387 or Bcen_2092 or MetaCyc_GHKX_2138_MONOMER.
- CoA + 1-acyl-sn-glycerol 3-phosphate ⇌ acyl-CoA + sn-glycerol 3-phosphate(2-) in the intracellular. acyl-CoA:sn-glycerol-3-phosphate 1-O-acyltransferase (EC 2.3.1.15), encoded by Bcen_0640 or Bcen_1945 or MetaCyc_GHKX_658_MONOMER.
- CoA + a triacylglycerol ⇌ acyl-CoA + 1,2-diacyl-sn-glycerol in the intracellular. acyl-CoA:1,2-diacyl-sn-glycerol O-acyltransferase (EC 2.3.1.20), encoded by Bcen_4451 or Bcen_5251.
- H(+) + ADP + glycerone phosphate ⇌ ATP + glycerone in the intracellular. ATP:glycerone phosphotransferase (EC 2.7.1.29), encoded by Bcen_5792 or MetaCyc_GHKX_5870_MONOMER.

Genes: Bcen_6154, MetaCyc_GHKX_6249_MONOMER, Bcen_4451, Bcen_5251, MetaCyc_GHKX_4525_MONOMER, MetaCyc_GHKX_5328_MONOMER, Bcen_0387, Bcen_2092, MetaCyc_GHKX_2138_MONOMER, Bcen_0640, Bcen_1945, MetaCyc_GHKX_658_MONOMER, Bcen_5792, MetaCyc_GHKX_5870_MONOMER, Bcen_2067, MetaCyc_GHKX_2112_MONOMER, Bcen_1806, Bcen_2528, Bcen_2921, Bcen_3097, Bcen_4580, Bcen_5539, MetaCyc_GHKX_5616_MONOMER, MetaCyc_GHKX_3385_MONOMER, MetaCyc_GHKX_1849_MONOMER, MetaCyc_GHKX_2423_MONOMER, MetaCyc_GHKX_2990_MONOMER, Bcen_1660, MetaCyc_GHKX_1701_MONOMER